A KEGG organism pathway
Organism: Yersinia pseudotuberculosis IP 32953 (serotype 1) (Prokaryotes > Bacteria > Enterobacteria > Yersinia) (part 2 of 2)
The steps and any description are KEGG's general ones. This genome's genes are matched to them by orthology.

## Reaction sequence 10
(2) Carbamoyl phosphate => N-Carbamoyl-L-aspartate. Carbamoyl phosphate + L-Aspartate <=> Orthophosphate + N-Carbamoyl-L-aspartate (R01397, EC 2.1.3.2). Catalysed by aspartate carbamoyltransferase catalytic subunit: pyrB (BZ17_3070); aspartate carbamoyltransferase regulatory subunit: pyrI (BZ17_3069).
(3) N-Carbamoyl-L-aspartate => (S)-Dihydroorotate. (S)-Dihydroorotate + H2O <=> N-Carbamoyl-L-aspartate (R01993, EC 3.5.2.3). Catalysed by dihydroorotase: pyrC (BZ17_4155).
(4) (S)-Dihydroorotate => Orotate. (S)-Dihydroorotate + Quinone <=> Orotate + Hydroquinone (R01868, EC 1.3.5.2). Catalysed by dihydroorotate dehydrogenase: pyrD (BZ17_1078).
(5) Orotate + 5-Phospho-alpha-D-ribose 1-diphosphate => Orotidine 5'-phosphate. Orotidine 5'-phosphate + Diphosphate <=> Orotate + 5-Phospho-alpha-D-ribose 1-diphosphate (R01870, EC 2.4.2.10). Catalysed by orotate phosphoribosyltransferase: pyrE (BZ17_2553).
(6) Orotidine 5'-phosphate => UMP. Orotidine 5'-phosphate <=> UMP + CO2 (R00965, EC 4.1.1.23). Catalysed by orotidine-5'-phosphate decarboxylase: pyrF (BZ17_314).

## Reaction sequence 11
(1) UMP <=> UDP. ATP + UMP <=> ADP + UDP (R00158, EC 2.7.4.22). Catalysed by uridylate kinase: pyrH (BZ17_3620).
(2) UDP <=> UTP. ATP + UDP <=> ADP + UTP (R00156, EC 2.7.4.6). Catalysed by nucleoside-diphosphate kinase: ndk (BZ17_3785).
(3) UTP => CTP. ATP + UTP + Ammonia <=> ADP + Orthophosphate + CTP (R00571, EC 6.3.4.2). Catalysed by CTP synthase: pyrG (BZ17_1802). Alternatively: ATP + UTP + L-Glutamine + H2O <=> ADP + Orthophosphate + CTP + L-Glutamate (R00573, EC 6.3.4.2). Catalysed by CTP synthase: pyrG.
(4) CTP <=> CDP. ATP + CDP <=> ADP + CTP (R00570, EC 2.7.4.6). Catalysed by nucleoside-diphosphate kinase: ndk.

## Reaction sequence 12
(1) L-Aspartate => Iminoaspartate. L-Aspartate + Oxygen <=> Iminoaspartate + Hydrogen peroxide (R00481, EC 1.4.3.16). Catalysed by L-aspartate oxidase: nadB (BZ17_3733).
(2) Iminoaspartate => Quinolinate. Quinolinate + 2 H2O + Orthophosphate <=> Iminoaspartate + Glycerone phosphate (R04292, EC 2.5.1.72). Catalysed by quinolinate synthase: nadA (BZ17_1368).
(3) Quinolinate => Nicotinate D-ribonucleotide. Nicotinate D-ribonucleotide + Diphosphate + CO2 <=> Quinolinate + 5-Phospho-alpha-D-ribose 1-diphosphate (R03348, EC 2.4.2.19). Catalysed by nicotinate-nucleotide pyrophosphorylase (carboxylating): nadC (BZ17_1847).
(4) Nicotinate D-ribonucleotide => Deamino-NAD+. ATP + Nicotinate D-ribonucleotide <=> Diphosphate + Deamino-NAD+ (R03005, EC 2.7.7.18). Catalysed by nicotinate-nucleotide adenylyltransferase: nadD (BZ17_1443).
(5) Deamino-NAD+ => NAD+. ATP + Deamino-NAD+ + L-Glutamine + H2O <=> AMP + Diphosphate + NAD+ + L-Glutamate (R00257, EC 6.3.5.1). Catalysed by NAD+ synthase (glutamine-hydrolysing): nadE (BZ17_3759).

## Reaction sequence 13
(1) L-Valine <=> 3-Methyl-2-oxobutanoic acid. L-Valine + 2-Oxoglutarate <=> 3-Methyl-2-oxobutanoic acid + L-Glutamate (R01214, EC 2.6.1.42). Catalysed by branched-chain amino acid aminotransferase: ilvE (BZ17_2454).
(2) 3-Methyl-2-oxobutanoic acid => 2-Dehydropantoate. 5,10-Methylenetetrahydrofolate + 3-Methyl-2-oxobutanoic acid + H2O <=> Tetrahydrofolate + 2-Dehydropantoate (R01226, EC 2.1.2.11). Catalysed by 3-methyl-2-oxobutanoate hydroxymethyltransferase: panB (BZ17_1825).
(3) 2-Dehydropantoate => (R)-Pantoate. (R)-Pantoate + NADP+ <=> 2-Dehydropantoate + NADPH + H+ (R02472, EC 1.1.1.169). Catalysed by 2-dehydropantoate 2-reductase: BZ17_1602.
(4) New starting compound: L-Aspartate => beta-Alanine. L-Aspartate <=> beta-Alanine + CO2 (R00489, EC 4.1.1.11). Catalysed by aspartate 1-decarboxylase: panD (BZ17_1827).
(5) (R)-Pantoate + beta-Alanine => Pantothenate. ATP + (R)-Pantoate + beta-Alanine <=> AMP + Diphosphate + Pantothenate (R02473, EC 6.3.2.1). Catalysed by pantoate--beta-alanine ligase: panC (BZ17_1826).

## Reaction sequence 14
(1) Pantothenate => D-4'-Phosphopantothenate. ATP + Pantothenate <=> ADP + D-4'-Phosphopantothenate (R03018, EC 2.7.1.33). Catalysed by type I pantothenate kinase: coaA (BZ17_2304).
(2) D-4'-Phosphopantothenate => (R)-4'-Phosphopantothenoyl-L-cysteine. CTP + D-4'-Phosphopantothenate + L-Cysteine <=> CMP + Diphosphate + (R)-4'-Phosphopantothenoyl-L-cysteine (R04231, EC 6.3.2.5). Catalysed by phosphopantothenoylcysteine decarboxylase / phosphopantothenate---cysteine ligase: coaBC (BZ17_2550).
(3) (R)-4'-Phosphopantothenoyl-L-cysteine => Pantetheine 4'-phosphate. (R)-4'-Phosphopantothenoyl-L-cysteine <=> Pantetheine 4'-phosphate + CO2 (R03269, EC 4.1.1.36). Catalysed by phosphopantothenoylcysteine decarboxylase / phosphopantothenate---cysteine ligase: coaBC.
(4) Pantetheine 4'-phosphate => Dephospho-CoA. ATP + Pantetheine 4'-phosphate <=> Diphosphate + Dephospho-CoA (R03035, EC 2.7.7.3). Catalysed by pantetheine-phosphate adenylyltransferase: coaD (BZ17_2545).
(5) Dephospho-CoA => CoA. ATP + Dephospho-CoA <=> ADP + CoA (R00130, EC 2.7.1.24). Catalysed by dephospho-CoA kinase: coaE (BZ17_1853).

## Reaction sequence 15
(1) Pimeloyl-[acyl-carrier protein] => 8-Amino-7-oxononanoate. Pimeloyl-[acyl-carrier protein] + L-Alanine <=> 8-Amino-7-oxononanoate + Acyl-carrier protein + CO2 (R10124, EC 2.3.1.47). Catalysed by 8-amino-7-oxononanoate synthase: bioF (BZ17_1345).
(2) New starting compound: Pimeloyl-CoA => 8-Amino-7-oxononanoate. Pimeloyl-CoA + L-Alanine <=> 8-Amino-7-oxononanoate + CoA + CO2 (R03210, EC 2.3.1.47). Catalysed by 8-amino-7-oxononanoate synthase: bioF.
(3) 8-Amino-7-oxononanoate => 7,8-Diaminononanoate. S-Adenosyl-L-methionine + 8-Amino-7-oxononanoate <=> S-Adenosyl-4-methylthio-2-oxobutanoate + 7,8-Diaminononanoate (R03231, EC 2.6.1.62). Catalysed by adenosylmethionine---8-amino-7-oxononanoate aminotransferase: bioA (BZ17_1347).
(4) 7,8-Diaminononanoate => Dethiobiotin. ATP + 7,8-Diaminononanoate + CO2 <=> ADP + Orthophosphate + Dethiobiotin (R03182, EC 6.3.3.3). Catalysed by dethiobiotin synthetase: bioD (BZ17_1343), bioD (BZ17_269).
(5) Dethiobiotin => Biotin. Dethiobiotin + Sulfur donor + 2 S-Adenosyl-L-methionine + 2 e- + 2 H+ <=> Biotin + 2 L-Methionine + 2 5'-Deoxyadenosine (R01078, EC 2.8.1.6). Catalysed by biotin synthase: bioB (BZ17_1346).

## Reaction sequence 16
(1) GTP => (8S)-3',8-Cyclo-7,8-dihydroguanosine 5'-triphosphate. GTP + S-Adenosyl-L-methionine + Reduced acceptor <=> (8S)-3',8-Cyclo-7,8-dihydroguanosine 5'-triphosphate + 5'-Deoxyadenosine + L-Methionine + Acceptor (R09394, EC 4.1.99.22). Catalysed by GTP 3',8-cyclase: moaA (BZ17_1337).
(2) (8S)-3',8-Cyclo-7,8-dihydroguanosine 5'-triphosphate => Precursor Z. (8S)-3',8-Cyclo-7,8-dihydroguanosine 5'-triphosphate + H2O <=> Precursor Z + Diphosphate (R11372, EC 4.6.1.17). Catalysed by cyclic pyranopterin monophosphate synthase: moaC (BZ17_1336).
(3) Precursor Z => Molybdopterin. Precursor Z + 2 Thiocarboxy-[sulfur-carrier protein] <=> Molybdopterin + 2 Sulfur-carrier protein (R09395, EC 2.8.1.12). Catalysed by molybdopterin synthase catalytic subunit: moaE (BZ17_1334).
(4) Molybdopterin => Adenylated molybdopterin. ATP + Molybdopterin <=> Diphosphate + Adenylated molybdopterin (R09726, EC 2.7.7.75). Catalysed by molybdopterin adenylyltransferase: mog (BZ17_1949).
(5) Adenylated molybdopterin => Molybdoenzyme molybdenum cofactor. Adenylated molybdopterin + Molybdate <=> Molybdoenzyme molybdenum cofactor + AMP + H2O (R09735, EC 2.10.1.1). Catalysed by molybdopterin molybdotransferase: BZ17_1006.

## Reaction sequence 17
(1) IMP => N6-(1,2-Dicarboxyethyl)-AMP. GTP + IMP + L-Aspartate <=> GDP + Orthophosphate + N6-(1,2-Dicarboxyethyl)-AMP (R01135, EC 6.3.4.4). Catalysed by adenylosuccinate synthase: purA (BZ17_2134).
(2) N6-(1,2-Dicarboxyethyl)-AMP => AMP. N6-(1,2-Dicarboxyethyl)-AMP <=> Fumarate + AMP (R01083, EC 4.3.2.2). Catalysed by adenylosuccinate lyase: purB (BZ17_18).
(3) AMP => ADP. ATP + AMP <=> 2 ADP (R00127, EC 2.7.4.3). Catalysed by adenylate kinase: adk (BZ17_1552).
(4) ADP => ATP. ATP + NDP <=> ADP + Nucleoside triphosphate (R00331, EC 2.7.4.6). Catalysed by nucleoside-diphosphate kinase: ndk.

## Reaction sequence 18
(1) Octanoyl-[acp] => [Lipoyl-carrier protein E2]-N6-octanoyl-L-lysine. Octanoyl-[acp] + Lipoyl-carrier protein E2 <=> [Lipoyl-carrier protein E2]-N6-octanoyl-L-lysine + Acyl-carrier protein (R12427, EC 2.3.1.181). Catalysed by lipoyl(octanoyl) transferase: lipB (BZ17_1451).
(2) [Lipoyl-carrier protein E2]-N6-octanoyl-L-lysine => Enzyme N6-(dihydrolipoyl)lysine. [Lipoyl-carrier protein E2]-N6-octanoyl-L-lysine + [Fe-S] cluster scaffold protein carrying a [4Fe-4S]2+ cluster + 2 S-Adenosyl-L-methionine + 2 Reduced [2Fe-2S] ferredoxin + 8 H+ <=> Enzyme N6-(dihydrolipoyl)lysine + [Fe-S] cluster scaffold protein + 2 Hydrogen sulfide + 4 Fe2+ + 2 L-Methionine + 2 5'-Deoxyadenosine + 2 Oxidized [2Fe-2S] ferredoxin (R12423, EC 2.8.1.8). Catalysed by lipoyl synthase: lipA (BZ17_1452).
(3) From the substrate of step 1: Octanoyl-[acp] => [Glycine cleavage system H]-N6-octanoyl-L-lysine. Octanoyl-[acp] + Glycine cleavage system H <=> [Glycine cleavage system H]-N6-octanoyl-L-lysine + Acyl-carrier protein (R12428, EC 2.3.1.181). Catalysed by lipoyl(octanoyl) transferase: lipB.
(4) [Glycine cleavage system H]-N6-octanoyl-L-lysine => Dihydrolipoylprotein. [Glycine cleavage system H]-N6-octanoyl-L-lysine + [Fe-S] cluster scaffold protein carrying a [4Fe-4S]2+ cluster + 2 S-Adenosyl-L-methionine + 2 Reduced [2Fe-2S] ferredoxin + 8 H+ <=> Dihydrolipoylprotein + [Fe-S] cluster scaffold protein + 2 Hydrogen sulfide + 4 Fe2+ + 2 L-Methionine + 2 5'-Deoxyadenosine + 2 Oxidized [2Fe-2S] ferredoxin (R12424, EC 2.8.1.8). Catalysed by lipoyl synthase: lipA.

## Reaction sequence 19
(1) L-Glutamate => gamma-L-Glutamyl-L-cysteine. ATP + L-Glutamate + L-Cysteine <=> ADP + Orthophosphate + gamma-L-Glutamyl-L-cysteine (R00894, EC 6.3.2.2). Catalysed by glutamate---cysteine ligase: gshA (BZ17_1722).
(2) gamma-L-Glutamyl-L-cysteine => Glutathione. ATP + gamma-L-Glutamyl-L-cysteine + Glycine <=> ADP + Orthophosphate + Glutathione (R00497, EC 6.3.2.3). Catalysed by glutathione synthase: gshB (BZ17_3403).

## Reaction sequence 20 (genes listed for only part of it)
(1) Malonyl-[acyl-carrier protein] => Malonyl-[acp] methyl ester. S-Adenosyl-L-methionine + Malonyl-[acyl-carrier protein] <=> S-Adenosyl-L-homocysteine + Malonyl-[acp] methyl ester (R09543, EC 2.1.1.197). Catalysed by malonyl-CoA O-methyltransferase: bioC (BZ17_1344).
(2) Malonyl-[acp] methyl ester => 3-Ketoglutaryl-[acp] methyl ester. Malonyl-[acp] methyl ester + Malonyl-[acyl-carrier protein] <=> 3-Ketoglutaryl-[acp] methyl ester + CO2 + Acyl-carrier protein (R10115, EC 2.3.1.179, 2.3.1.41). Catalysed by 3-oxoacyl-[acyl-carrier-protein] synthase I: BZ17_1043, fabB (BZ17_4013); 3-oxoacyl-[acyl-carrier-protein] synthase II: fabF (BZ17_1070), fabF (BZ17_4167).
(3) 3-Ketoglutaryl-[acp] methyl ester => 3-Hydroxyglutaryl-[acp] methyl ester. 3-Ketoglutaryl-[acp] methyl ester + NADPH + H+ <=> 3-Hydroxyglutaryl-[acp] methyl ester + NADP+ (R10116, EC 1.1.1.100). Catalysed by 3-oxoacyl-[acyl-carrier protein] reductase: BZ17_1042, fabG (BZ17_4165).
(4) 3-Hydroxyglutaryl-[acp] methyl ester => Enoylglutaryl-[acp] methyl ester. 3-Hydroxyglutaryl-[acp] methyl ester <=> Enoylglutaryl-[acp] methyl ester + H2O (R10117, EC 4.2.1.59). Catalysed by 3-hydroxyacyl-[acyl-carrier-protein] dehydratase: BZ17_1044, fabZ (BZ17_3629).
(5) Enoylglutaryl-[acp] methyl ester => Glutaryl-[acp] methyl ester. Reaction R10118. No gene is listed for this step.
(6) Glutaryl-[acp] methyl ester => 3-Ketopimeloyl-[acp] methyl ester. Glutaryl-[acp] methyl ester + Malonyl-[acyl-carrier protein] <=> 3-Ketopimeloyl-[acp] methyl ester + CO2 + Acyl-carrier protein (R10119, EC 2.3.1.179, 2.3.1.41). Catalysed by 3-oxoacyl-[acyl-carrier-protein] synthase I: BZ17_1043, fabB; 3-oxoacyl-[acyl-carrier-protein] synthase II: fabF.
(7) 3-Ketopimeloyl-[acp] methyl ester => 3-Hydroxypimeloyl-[acp] methyl ester. 3-Ketopimeloyl-[acp] methyl ester + NADPH + H+ <=> 3-Hydroxypimeloyl-[acp] methyl ester + NADP+ (R10120, EC 1.1.1.100). Catalysed by 3-oxoacyl-[acyl-carrier protein] reductase: BZ17_1042, fabG.
(8) 3-Hydroxypimeloyl-[acp] methyl ester => Enoylpimeloyl-[acp] methyl ester. 3-Hydroxypimeloyl-[acp] methyl ester <=> Enoylpimeloyl-[acp] methyl ester + H2O (R10121, EC 4.2.1.59). Catalysed by 3-hydroxyacyl-[acyl-carrier-protein] dehydratase: BZ17_1044, fabZ.
(9) Enoylpimeloyl-[acp] methyl ester => Pimeloyl-[acyl-carrier protein] methyl ester. Reaction R10122. No gene is listed for this step.
(10) Pimeloyl-[acyl-carrier protein] methyl ester => Pimeloyl-[acyl-carrier protein]. Pimeloyl-[acyl-carrier protein] methyl ester + H2O <=> Pimeloyl-[acyl-carrier protein] + Methanol (R09725, EC 3.1.1.85). Catalysed by pimeloyl-[acyl-carrier protein] methyl ester esterase: bioH (BZ17_2814).

## Reaction sequence 21 (genes listed for only part of it)
(1) Tetrahydrofolate => 5,10-Methylenetetrahydrofolate. 5,10-Methylenetetrahydrofolate + Glycine + H2O <=> Tetrahydrofolate + L-Serine (R00945, EC 2.1.2.1). Catalysed by glycine hydroxymethyltransferase: BZ17_3763.
(2) 5,10-Methylenetetrahydrofolate <=> 5,10-Methenyltetrahydrofolate. 5,10-Methylenetetrahydrofolate + NADP+ <=> 5,10-Methenyltetrahydrofolate + NADPH (R01220, EC 1.5.1.5). Catalysed by methylenetetrahydrofolate dehydrogenase (NADP+) / methenyltetrahydrofolate cyclohydrolase: folD (BZ17_1509).
(3) 5,10-Methenyltetrahydrofolate <=> 10-Formyltetrahydrofolate. 5,10-Methenyltetrahydrofolate + H2O <=> 10-Formyltetrahydrofolate + H+ (R01655, EC 3.5.4.9). Catalysed by methylenetetrahydrofolate dehydrogenase (NADP+) / methenyltetrahydrofolate cyclohydrolase: folD.
(4) 10-Formyltetrahydrofolate => Tetrahydrofolate. Reaction R00943. No gene is listed for this step.

## Further reactions
- Cob(II)yrinate a,c diamide => Adenosyl cobyrinate a,c diamide. 2 ATP + 2 Cob(II)yrinate a,c diamide + [Reduced NADPH---hemoprotein reductase] <=> 2 Triphosphate + 2 Adenosyl cobyrinate a,c diamide + [Oxidized NADPH---hemoprotein reductase] (R12184, EC 2.5.1.17). Catalysed by cob(I)alamin adenosyltransferase: cobO (BZ17_328).
- Coproporphyrin III => Fe-coproporphyrin III. Fe-coproporphyrin III + 2 H+ <=> Coproporphyrin III + Fe2+ (R11329, EC 4.99.1.9). Catalysed by protoporphyrin/coproporphyrin ferrochelatase: hemH.
- D-Fructose 6-phosphate => D-Mannose 6-phosphate. D-Mannose 6-phosphate <=> D-Fructose 6-phosphate (R00772, EC 5.3.1.8). Catalysed by mannose-6-phosphate isomerase: manA (BZ17_276).
- D-Glucose 1-phosphate => UDP-glucose. UTP + D-Glucose 1-phosphate <=> Diphosphate + UDP-glucose (R00289, EC 2.7.7.9). Catalysed by UTP--glucose-1-phosphate uridylyltransferase: galU (BZ17_963), galU (BZ17_964).
- UDP-glucose => UDP-glucuronate. UDP-glucose + H2O + 2 NAD+ <=> UDP-glucuronate + 2 NADH + 2 H+ (R00286, EC 1.1.1.22). Catalysed by UDPglucose 6-dehydrogenase: BZ17_362.
- Thiamin monophosphate => Thiamine. Thiamin monophosphate + H2O <=> Thiamine + Orthophosphate (R02135, EC 3.1.3.1). Catalysed by alkaline phosphatase: BZ17_240.
- 8-Amino-7-(carboxyamino)nonanoate => Dethiobiotin. 8-Amino-7-(carboxyamino)nonanoate + ATP <=> Dethiobiotin + ADP + Orthophosphate (R12934, EC 6.3.3.3). Catalysed by dethiobiotin synthetase: bioD.
- Chorismate => 4-Amino-4-deoxychorismate. Chorismate + L-Glutamine <=> 4-Amino-4-deoxychorismate + L-Glutamate (R01716, EC 2.6.1.85). Catalysed by para-aminobenzoate synthetase component II: BZ17_2855; para-aminobenzoate synthetase component I: pabB (BZ17_853).
- 4-Amino-4-deoxychorismate => 4-Aminobenzoate. 4-Amino-4-deoxychorismate <=> 4-Aminobenzoate + Pyruvate (R05553, EC 4.1.3.38). Catalysed by 4-amino-4-deoxychorismate lyase: pabC (BZ17_4168).
- Phylloquinone => Phylloquinol. Phylloquinone + NADH + H+ <=> Phylloquinol + NAD+ (R03816, EC 1.6.5.2). Catalysed by NAD(P)H dehydrogenase (quinone): wrbA (BZ17_772); NAD(P)H dehydrogenase (quinone): BZ17_27.
- Heme => Heme O. Heme + H2O + trans,trans-Farnesyl diphosphate <=> Heme O + Diphosphate (R07411, EC 2.5.1.141). Catalysed by heme o synthase: cyoE (BZ17_1599).
- GTP => 7,8-Dihydroneopterin 3'-triphosphate. GTP + H2O <=> 7,8-Dihydroneopterin 3'-triphosphate + Formate (R00424, EC 3.5.4.16). Catalysed by GTP cyclohydrolase IA: folE.
- 7,8-Dihydroneopterin 3'-triphosphate => 6-Pyruvoyltetrahydropterin. 7,8-Dihydroneopterin 3'-triphosphate <=> 6-Pyruvoyltetrahydropterin + Triphosphate (R04286, EC 4.2.3.12). Catalysed by 6-pyruvoyltetrahydropterin/6-carboxytetrahydropterin synthase: queD (BZ17_1798).
- 4-Methyl-5-(2-phosphooxyethyl)thiazole + 4-Amino-5-hydroxymethyl-2-methylpyrimidine diphosphate => Thiamin monophosphate. 4-Amino-5-hydroxymethyl-2-methylpyrimidine diphosphate + 4-Methyl-5-(2-phosphooxyethyl)thiazole <=> Diphosphate + Thiamin monophosphate (R03223, EC 2.5.1.3). Catalysed by thiamine-phosphate pyrophosphorylase: thiE.
- Menaquinone => Menaquinol. Menaquinone + H+ + NADH <=> Menaquinol + NAD+ (R02964, EC 1.6.5.2). Catalysed by NAD(P)H dehydrogenase (quinone): wrbA; NAD(P)H dehydrogenase (quinone): BZ17_27.
- NAD+ => NADP+. ATP + NAD+ <=> ADP + NADP+ (R00104, EC 2.7.1.23). Catalysed by NAD+ kinase: BZ17_1397.
- Dihydrofolate <=> Folate. Dihydrofolate + NAD+ <=> Folate + NADH + H+ (R02235, EC 1.5.1.3). Catalysed by dihydrofolate reductase: folA.
- Folate => Tetrahydrofolate. Tetrahydrofolate + 2 NAD+ <=> Folate + 2 NADH + 2 H+ (R00937, EC 1.5.1.3). Catalysed by dihydrofolate reductase: folA.
- Tetrahydrofolate <=> THF-L-glutamate. ATP + Tetrahydrofolate + L-Glutamate <=> ADP + Orthophosphate + THF-L-glutamate (R00942, EC 6.3.2.17). Catalysed by dihydrofolate synthase / folylpolyglutamate synthase: folC.
- Folate => Tetrahydrofolate. Tetrahydrofolate + 2 NADP+ <=> Folate + 2 NADPH + 2 H+ (R00940, EC 1.5.1.3). Catalysed by dihydrofolate reductase: folA.
- Dihydrofolate <=> Folate. Dihydrofolate + NADP+ <=> Folate + NADPH + H+ (R02236, EC 1.5.1.3). Catalysed by dihydrofolate reductase: folA.
- 4-Amino-5-hydroxymethyl-2-methylpyrimidine => 4-Amino-2-methyl-5-(phosphooxymethyl)pyrimidine. ATP + 4-Amino-5-hydroxymethyl-2-methylpyrimidine <=> ADP + 4-Amino-2-methyl-5-(phosphooxymethyl)pyrimidine (R03471, EC 2.7.1.49). Catalysed by hydroxymethylpyrimidine/phosphomethylpyrimidine kinase: thiD.
- Enzyme N6-(dihydrolipoyl)lysine <=> Enzyme N6-(lipoyl)lysine. Enzyme N6-(dihydrolipoyl)lysine + NAD+ <=> Enzyme N6-(lipoyl)lysine + NADH + H+ (R07618, EC 1.8.1.4). Catalysed by dihydrolipoyl dehydrogenase: lpdA (BZ17_1840), BZ17_2478.
- Pyridoxal <=> Pyridoxal phosphate. ATP + Pyridoxal <=> ADP + Pyridoxal phosphate (R00174, EC 2.7.1.35). Catalysed by pyridoxine kinase: BZ17_178.
- L-Methionine => S-Adenosyl-L-methionine. Orthophosphate + Diphosphate + S-Adenosyl-L-methionine <=> ATP + L-Methionine + H2O (R00177, EC 2.5.1.6). Catalysed by S-adenosylmethionine synthetase: metK (BZ17_3407).
- Nicotinamide => Nicotinate. Nicotinamide + H2O <=> Nicotinate + Ammonia (R01268, EC 3.5.1.19). Catalysed by nicotinamidase/pyrazinamidase: BZ17_378.
- Nicotinate => Nicotinate D-ribonucleotide. Nicotinate D-ribonucleotide + Diphosphate + ADP + Orthophosphate <=> Nicotinate + 5-Phospho-alpha-D-ribose 1-diphosphate + ATP + H2O + H+ (R01724, EC 6.3.4.21). Catalysed by nicotinate phosphoribosyltransferase: pncB (BZ17_1080).
- Cob(I)alamin => Cobamide coenzyme. ATP + Cob(I)alamin <=> Triphosphate + Cobamide coenzyme (R01492, EC 2.5.1.17). Catalysed by cob(I)alamin adenosyltransferase: cobO.
- Pyridoxine <=> Pyridoxine phosphate. ATP + Pyridoxine <=> ADP + Pyridoxine phosphate (R01909, EC 2.7.1.35). Catalysed by pyridoxine kinase: BZ17_178.
- L-Cysteine => [Enzyme]-S-sulfanylcysteine. [Enzyme]-cysteine + L-Cysteine <=> [Enzyme]-S-sulfanylcysteine + L-Alanine (R07460, EC 2.8.1.7). Catalysed by cysteine desulfurase: iscS (BZ17_3772), BZ17_397.
- Octanoic acid => [Lipoyl-carrier protein E2]-N6-octanoyl-L-lysine. ATP + Octanoic acid + Lipoyl-carrier protein E2 <=> [Lipoyl-carrier protein E2]-N6-octanoyl-L-lysine + AMP + Diphosphate (R12429, EC 6.3.1.20). Catalysed by lipoate---protein ligase: lplA (BZ17_132).
- 7,8-Dihydrobiopterin => Tetrahydrobiopterin. Tetrahydrobiopterin + NADP+ <=> 7,8-Dihydrobiopterin + NADPH + H+ (R11765, EC 1.5.1.3). Catalysed by dihydrofolate reductase: folA.
- THF-polyglutamate <=> THF-polyglutamate. ATP + THF-polyglutamate(n) + L-Glutamate <=> ADP + Orthophosphate + THF-polyglutamate(n+1) (R04241, EC 6.3.2.17). Catalysed by dihydrofolate synthase / folylpolyglutamate synthase: folC.

## Other genes on the map
- BZ17_2067: hypothetical protein [K24843]

This pathway is Biosynthesis of cofactors - Yersinia pseudotuberculosis IP 32953 (serotype 1).
KEGG pathway ypo01240

## Modules complete in this genome
- Riboflavin biosynthesis, plants and bacteria, GTP => riboflavin/FMN/FAD (M00125)
- Tetrahydrofolate biosynthesis, GTP => THF (M00126)
- Thiamine biosynthesis, prokaryotes, AIR (+ DXP/tyrosine) => TMP/TPP (M00127)
- Adenine ribonucleotide biosynthesis, IMP => ADP,ATP (M00049)
- De novo pyrimidine biosynthesis, glutamine (+ PRPP) => UMP (M00051)
- Pyrimidine ribonucleotide biosynthesis, UMP => UDP/UTP,CDP/CTP (M00052)
- NAD biosynthesis, aspartate => quinolinate => NAD (M00115)
- Menaquinone biosynthesis, chorismate (+ polyprenyl-PP) => menaquinol (M00116)
- Ubiquinone biosynthesis, prokaryotes, chorismate (+ polyprenyl-PP) => ubiquinol (M00117)
- Glutathione biosynthesis, glutamate => glutathione (M00118)
- Pantothenate biosynthesis, valine/L-aspartate => pantothenate (M00119)
- Coenzyme A biosynthesis, pantothenate => CoA (M00120)
- Heme biosynthesis, plants and bacteria, glutamate => heme (M00121)
- Biotin biosynthesis, pimeloyl-ACP/CoA => biotin (M00123)
- Pyridoxal phosphate biosynthesis, erythrose-4P => pyridoxal-P (M00124)
- Siroheme biosynthesis, glutamyl-tRNA => siroheme (M00846)
- Lipoic acid biosynthesis, plants and bacteria, octanoyl-ACP => dihydrolipoyl-E2/H (M00881)
- Molybdenum cofactor biosynthesis, GTP => molybdenum cofactor (M00880)
- Ubiquinone biosynthesis, O2-independent, prokaryotes, chorismate (+ polyprenyl-PP) => ubiquinol (M00989)
